A KEGG organism pathway
Organism: Mycolicibacterium arabiense (Prokaryotes > Bacteria > Actinomycetota > Mycolicibacterium)
The steps and any description are KEGG's general ones. This genome's genes are matched to them by orthology.

Reaction sequence 1
Step 1: Acetyl-[acyl-carrier protein] + Malonyl-[acyl-carrier protein] => Acetoacetyl-[acp]. Acetyl-[acyl-carrier protein] + Malonyl-[acyl-carrier protein] <=> Acetoacetyl-[acp] + CO2 + Acyl-carrier protein (R04355, EC 2.3.1.179, 2.3.1.-). Catalysed by 3-oxoacyl-[acyl-carrier-protein] synthase II: fabF (MARA_37890); fatty acid synthase, bacteria type: MARA_58700.
Step 2: Acetoacetyl-[acp] => (3R)-3-Hydroxybutanoyl-[acyl-carrier protein]. (3R)-3-Hydroxybutanoyl-[acyl-carrier protein] + NADP+ <=> Acetoacetyl-[acp] + NADPH + H+ (R04533, EC 1.1.1.100, 2.3.1.-). Catalysed by 3-oxoacyl-[acyl-carrier protein] reductase: fabG_2 (MARA_01280), MARA_20330, fabG_5 (MARA_20860), MARA_23910, MARA_25210, MARA_29200, MARA_29210, fabG4 (MARA_35390), MARA_35780, MARA_35790, MARA_37150, MARA_42890, MARA_45280, MARA_57970; fatty acid synthase, bacteria type: MARA_58700.
Step 3: (3R)-3-Hydroxybutanoyl-[acyl-carrier protein] => But-2-enoyl-[acyl-carrier protein]. (3R)-3-Hydroxybutanoyl-[acyl-carrier protein] <=> But-2-enoyl-[acyl-carrier protein] + H2O (R04428, EC 2.3.1.-). Catalysed by fatty acid synthase, bacteria type: MARA_58700.
Step 4: But-2-enoyl-[acyl-carrier protein] => Butyryl-[acp]. Butyryl-[acp] + NAD+ <=> But-2-enoyl-[acyl-carrier protein] + NADH + H+ (R04429, EC 1.3.1.9, 2.3.1.-). Catalysed by enoyl-[acyl-carrier protein] reductase II: MARA_49020; fatty acid synthase, bacteria type: MARA_58700.
Step 5: Butyryl-[acp] + Malonyl-[acyl-carrier protein] => 3-Oxohexanoyl-[acp]. Butyryl-[acp] + Malonyl-[acyl-carrier protein] <=> 3-Oxohexanoyl-[acp] + CO2 + Acyl-carrier protein (R04952, EC 2.3.1.179, 2.3.1.-). Catalysed by 3-oxoacyl-[acyl-carrier-protein] synthase II: fabF; fatty acid synthase, bacteria type: MARA_58700.
Step 6: 3-Oxohexanoyl-[acp] => (3R)-3-Hydroxyhexanoyl-[acyl-carrier protein]. (3R)-3-Hydroxyhexanoyl-[acyl-carrier protein] + NADP+ <=> 3-Oxohexanoyl-[acp] + NADPH + H+ (R04953, EC 1.1.1.100, 2.3.1.-). Catalysed by 3-oxoacyl-[acyl-carrier protein] reductase: fabG_2, MARA_20330, fabG_5, MARA_23910, MARA_25210, MARA_29200, MARA_29210, fabG4, MARA_35780, MARA_35790, MARA_37150, MARA_42890, MARA_45280, MARA_57970; fatty acid synthase, bacteria type: MARA_58700.
Step 7: (3R)-3-Hydroxyhexanoyl-[acyl-carrier protein] => trans-Hex-2-enoyl-[acp]. (3R)-3-Hydroxyhexanoyl-[acyl-carrier protein] <=> trans-Hex-2-enoyl-[acp] + H2O (R04954, EC 2.3.1.-). Catalysed by fatty acid synthase, bacteria type: MARA_58700.
Step 8: trans-Hex-2-enoyl-[acp] => Hexanoyl-[acp]. Hexanoyl-[acp] + NAD+ <=> trans-Hex-2-enoyl-[acp] + NADH + H+ (R04955, EC 1.3.1.9, 2.3.1.-). Catalysed by enoyl-[acyl-carrier protein] reductase II: MARA_49020; fatty acid synthase, bacteria type: MARA_58700.
Step 9: Hexanoyl-[acp] + Malonyl-[acyl-carrier protein] => 3-Oxooctanoyl-[acp]. Hexanoyl-[acp] + Malonyl-[acyl-carrier protein] <=> 3-Oxooctanoyl-[acp] + CO2 + Acyl-carrier protein (R04957, EC 2.3.1.179, 2.3.1.-). Catalysed by 3-oxoacyl-[acyl-carrier-protein] synthase II: fabF; fatty acid synthase, bacteria type: MARA_58700.
Step 10: 3-Oxooctanoyl-[acp] => (3R)-3-Hydroxyoctanoyl-[acyl-carrier protein]. (3R)-3-Hydroxyoctanoyl-[acyl-carrier protein] + NADP+ <=> 3-Oxooctanoyl-[acp] + NADPH + H+ (R04536, EC 1.1.1.100, 2.3.1.-). Catalysed by 3-oxoacyl-[acyl-carrier protein] reductase: fabG_2, MARA_20330, fabG_5, MARA_23910, MARA_25210, MARA_29200, MARA_29210, fabG4, MARA_35780, MARA_35790, MARA_37150, MARA_42890, MARA_45280, MARA_57970; fatty acid synthase, bacteria type: MARA_58700.
Step 11: (3R)-3-Hydroxyoctanoyl-[acyl-carrier protein] => trans-Oct-2-enoyl-[acp]. (3R)-3-Hydroxyoctanoyl-[acyl-carrier protein] <=> trans-Oct-2-enoyl-[acp] + H2O (R04537, EC 2.3.1.-). Catalysed by fatty acid synthase, bacteria type: MARA_58700.
Step 12: trans-Oct-2-enoyl-[acp] => Octanoyl-[acp]. Octanoyl-[acp] + NAD+ <=> trans-Oct-2-enoyl-[acp] + NADH + H+ (R04958, EC 1.3.1.9, 2.3.1.-). Catalysed by enoyl-[acyl-carrier protein] reductase II: MARA_49020; fatty acid synthase, bacteria type: MARA_58700.
Step 13: Octanoyl-[acp] + Malonyl-[acyl-carrier protein] => 3-Oxodecanoyl-[acp]. Octanoyl-[acp] + Malonyl-[acyl-carrier protein] <=> 3-Oxodecanoyl-[acp] + CO2 + Acyl-carrier protein (R04960, EC 2.3.1.179, 2.3.1.-). Catalysed by 3-oxoacyl-[acyl-carrier-protein] synthase II: fabF; fatty acid synthase, bacteria type: MARA_58700.
Step 14: 3-Oxodecanoyl-[acp] => (3R)-3-Hydroxydecanoyl-[acyl-carrier protein]. (3R)-3-Hydroxydecanoyl-[acyl-carrier protein] + NADP+ <=> 3-Oxodecanoyl-[acp] + NADPH (R04534, EC 1.1.1.100, 2.3.1.-). Catalysed by 3-oxoacyl-[acyl-carrier protein] reductase: fabG_2, MARA_20330, fabG_5, MARA_23910, MARA_25210, MARA_29200, MARA_29210, fabG4, MARA_35780, MARA_35790, MARA_37150, MARA_42890, MARA_45280, MARA_57970; fatty acid synthase, bacteria type: MARA_58700.
Step 15: (3R)-3-Hydroxydecanoyl-[acyl-carrier protein] => trans-Dec-2-enoyl-[acp]. (3R)-3-Hydroxydecanoyl-[acyl-carrier protein] <=> trans-Dec-2-enoyl-[acp] + H2O (R04535, EC 2.3.1.-). Catalysed by fatty acid synthase, bacteria type: MARA_58700.
Step 16: trans-Dec-2-enoyl-[acp] => Decanoyl-[acp]. Decanoyl-[acp] + NAD+ <=> trans-Dec-2-enoyl-[acp] + NADH + H+ (R04961, EC 1.3.1.9, 2.3.1.-). Catalysed by enoyl-[acyl-carrier protein] reductase II: MARA_49020; fatty acid synthase, bacteria type: MARA_58700.
Step 17: Decanoyl-[acp] + Malonyl-[acyl-carrier protein] => 3-Oxododecanoyl-[acp]. Decanoyl-[acp] + Malonyl-[acyl-carrier protein] <=> 3-Oxododecanoyl-[acp] + CO2 + Acyl-carrier protein (R04963, EC 2.3.1.179, 2.3.1.-). Catalysed by 3-oxoacyl-[acyl-carrier-protein] synthase II: fabF; fatty acid synthase, bacteria type: MARA_58700.
Step 18: 3-Oxododecanoyl-[acp] => (3R)-3-Hydroxydodecanoyl-[acyl-carrier protein]. (3R)-3-Hydroxydodecanoyl-[acyl-carrier protein] + NADP+ <=> 3-Oxododecanoyl-[acp] + NADPH + H+ (R04964, EC 1.1.1.100, 2.3.1.-). Catalysed by 3-oxoacyl-[acyl-carrier protein] reductase: fabG_2, MARA_20330, fabG_5, MARA_23910, MARA_25210, MARA_29200, MARA_29210, fabG4, MARA_35780, MARA_35790, MARA_37150, MARA_42890, MARA_45280, MARA_57970; fatty acid synthase, bacteria type: MARA_58700.
Step 19: (3R)-3-Hydroxydodecanoyl-[acyl-carrier protein] => trans-Dodec-2-enoyl-[acp]. (3R)-3-Hydroxydodecanoyl-[acyl-carrier protein] <=> trans-Dodec-2-enoyl-[acp] + H2O (R04965, EC 2.3.1.-). Catalysed by fatty acid synthase, bacteria type: MARA_58700.
Step 20: trans-Dodec-2-enoyl-[acp] => Dodecanoyl-[acyl-carrier protein]. Dodecanoyl-[acyl-carrier protein] + NAD+ <=> trans-Dodec-2-enoyl-[acp] + NADH + H+ (R04724, EC 1.3.1.9, 2.3.1.-). Catalysed by enoyl-[acyl-carrier protein] reductase II: MARA_49020; fatty acid synthase, bacteria type: MARA_58700.
Step 21: Dodecanoyl-[acyl-carrier protein] + Malonyl-[acyl-carrier protein] => 3-Oxotetradecanoyl-[acp]. Dodecanoyl-[acyl-carrier protein] + Malonyl-[acyl-carrier protein] <=> 3-Oxotetradecanoyl-[acp] + CO2 + Acyl-carrier protein (R04726, EC 2.3.1.179, 2.3.1.-). Catalysed by 3-oxoacyl-[acyl-carrier-protein] synthase II: fabF; fatty acid synthase, bacteria type: MARA_58700.
Step 22: 3-Oxotetradecanoyl-[acp] => (3R)-3-Hydroxytetradecanoyl-[acyl-carrier protein]. (3R)-3-Hydroxytetradecanoyl-[acyl-carrier protein] + NADP+ <=> 3-Oxotetradecanoyl-[acp] + NADPH + H+ (R04566, EC 1.1.1.100, 2.3.1.-). Catalysed by 3-oxoacyl-[acyl-carrier protein] reductase: fabG_2, MARA_20330, fabG_5, MARA_23910, MARA_25210, MARA_29200, MARA_29210, fabG4, MARA_35780, MARA_35790, MARA_37150, MARA_42890, MARA_45280, MARA_57970; fatty acid synthase, bacteria type: MARA_58700.
Step 23: (3R)-3-Hydroxytetradecanoyl-[acyl-carrier protein] => trans-Tetradec-2-enoyl-[acp]. (3R)-3-Hydroxytetradecanoyl-[acyl-carrier protein] <=> trans-Tetradec-2-enoyl-[acp] + H2O (R04568, EC 2.3.1.-). Catalysed by fatty acid synthase, bacteria type: MARA_58700.
Step 24: trans-Tetradec-2-enoyl-[acp] => Tetradecanoyl-[acp]. Tetradecanoyl-[acp] + NAD+ <=> trans-Tetradec-2-enoyl-[acp] + NADH + H+ (R04966, EC 1.3.1.9, 2.3.1.-). Catalysed by enoyl-[acyl-carrier protein] reductase II: MARA_49020; fatty acid synthase, bacteria type: MARA_58700.
Step 25: Tetradecanoyl-[acp] + Malonyl-[acyl-carrier protein] => 3-Oxohexadecanoyl-[acp]. Tetradecanoyl-[acp] + Malonyl-[acyl-carrier protein] <=> 3-Oxohexadecanoyl-[acp] + CO2 + Acyl-carrier protein (R04968, EC 2.3.1.179, 2.3.1.-). Catalysed by 3-oxoacyl-[acyl-carrier-protein] synthase II: fabF; fatty acid synthase, bacteria type: MARA_58700.
Step 26: 3-Oxohexadecanoyl-[acp] => (3R)-3-Hydroxypalmitoyl-[acyl-carrier protein]. (3R)-3-Hydroxypalmitoyl-[acyl-carrier protein] + NADP+ <=> 3-Oxohexadecanoyl-[acp] + NADPH + H+ (R04543, EC 1.1.1.100, 2.3.1.-). Catalysed by 3-oxoacyl-[acyl-carrier protein] reductase: fabG_2, MARA_20330, fabG_5, MARA_23910, MARA_25210, MARA_29200, MARA_29210, fabG4, MARA_35780, MARA_35790, MARA_37150, MARA_42890, MARA_45280, MARA_57970; fatty acid synthase, bacteria type: MARA_58700.
Step 27: (3R)-3-Hydroxypalmitoyl-[acyl-carrier protein] => trans-Hexadec-2-enoyl-[acp]. (3R)-3-Hydroxypalmitoyl-[acyl-carrier protein] <=> trans-Hexadec-2-enoyl-[acp] + H2O (R04544, EC 2.3.1.-). Catalysed by fatty acid synthase, bacteria type: MARA_58700.
Step 28: trans-Hexadec-2-enoyl-[acp] => Hexadecanoyl-[acp]. Hexadecanoyl-[acp] + NAD+ <=> trans-Hexadec-2-enoyl-[acp] + NADH + H+ (R04969, EC 1.3.1.9, 2.3.1.-). Catalysed by enoyl-[acyl-carrier protein] reductase II: MARA_49020; fatty acid synthase, bacteria type: MARA_58700.

Reaction sequence 2 (genes listed for only part of it)
Step 1: Palmitoyl-CoA => trans-Hexadec-2-enoyl-CoA. Palmitoyl-CoA + FAD <=> trans-Hexadec-2-enoyl-CoA + FADH2 (R01279, EC 1.3.3.6, 1.3.8.7, 1.3.8.8). Catalysed by acyl-CoA oxidase: MARA_60710; acyl-CoA dehydrogenase: MARA_06950, MARA_22640, MARA_22750, fadE1 (MARA_29840), MARA_36060, MARA_37240, MARA_43460, MARA_51890, MARA_57960, MARA_58010, MARA_58060, acd (MARA_61210); long-chain-acyl-CoA dehydrogenase: fadE20 (MARA_16360), MARA_54600.
Step 2: trans-Hexadec-2-enoyl-CoA <=> (S)-3-Hydroxyhexadecanoyl-CoA. (S)-3-Hydroxyhexadecanoyl-CoA <=> trans-Hexadec-2-enoyl-CoA + H2O (R04738, EC 4.2.1.17). Catalysed by enoyl-CoA hydratase: MARA_13340, MARA_19960, MARA_53920, MARA_58900; 3-hydroxyacyl-CoA dehydrogenase / enoyl-CoA hydratase / 3-hydroxybutyryl-CoA epimerase: MARA_50150.
Step 3: (S)-3-Hydroxyhexadecanoyl-CoA <=> 3-Oxopalmitoyl-CoA. (S)-3-Hydroxyhexadecanoyl-CoA + NAD+ <=> 3-Oxopalmitoyl-CoA + NADH + H+ (R04737, EC 1.1.1.35). Catalysed by 3-hydroxyacyl-CoA dehydrogenase / enoyl-CoA hydratase / 3-hydroxybutyryl-CoA epimerase: MARA_50150.
Step 4: 3-Oxopalmitoyl-CoA <=> Tetradecanoyl-CoA + Acetyl-CoA. Tetradecanoyl-CoA + Acetyl-CoA <=> CoA + 3-Oxopalmitoyl-CoA (R03991, EC 2.3.1.16). Catalysed by acetyl-CoA acyltransferase: fadA6 (MARA_47610), MARA_47750, MARA_14490, ltp1 (MARA_53800), MARA_54580, MARA_58000.
Step 5: Tetradecanoyl-CoA => trans-Tetradec-2-enoyl-CoA. Tetradecanoyl-CoA + FAD <=> trans-Tetradec-2-enoyl-CoA + FADH2 (R03990, EC 1.3.3.6, 1.3.8.7, 1.3.8.8). Catalysed by acyl-CoA oxidase: MARA_60710; acyl-CoA dehydrogenase: MARA_06950, MARA_22640, MARA_22750, fadE1, MARA_36060, MARA_37240, MARA_43460, MARA_51890, MARA_57960, MARA_58010, MARA_58060, acd; long-chain-acyl-CoA dehydrogenase: fadE20, MARA_54600.
Step 6: trans-Tetradec-2-enoyl-CoA <=> (S)-3-Hydroxytetradecanoyl-CoA. (S)-3-Hydroxytetradecanoyl-CoA <=> trans-Tetradec-2-enoyl-CoA + H2O (R04740, EC 4.2.1.17). Catalysed by enoyl-CoA hydratase: MARA_13340, MARA_19960, MARA_53920, MARA_58900; 3-hydroxyacyl-CoA dehydrogenase / enoyl-CoA hydratase / 3-hydroxybutyryl-CoA epimerase: MARA_50150.
Step 7: (S)-3-Hydroxytetradecanoyl-CoA <=> 3-Oxotetradecanoyl-CoA. (S)-3-Hydroxytetradecanoyl-CoA + NAD+ <=> 3-Oxotetradecanoyl-CoA + NADH (R04739, EC 1.1.1.35). Catalysed by 3-hydroxyacyl-CoA dehydrogenase / enoyl-CoA hydratase / 3-hydroxybutyryl-CoA epimerase: MARA_50150.
Step 8: 3-Oxotetradecanoyl-CoA <=> Lauroyl-CoA + Acetyl-CoA. Lauroyl-CoA + Acetyl-CoA <=> CoA + 3-Oxotetradecanoyl-CoA (R03858, EC 2.3.1.16). Catalysed by acetyl-CoA acyltransferase: fadA6, MARA_47750, MARA_14490, ltp1, MARA_54580, MARA_58000.
Step 9: Lauroyl-CoA => 2-trans-Dodecenoyl-CoA. Lauroyl-CoA + FAD <=> 2-trans-Dodecenoyl-CoA + FADH2 (R03857, EC 1.3.3.6, 1.3.8.7, 1.3.8.8). Catalysed by acyl-CoA oxidase: MARA_60710; acyl-CoA dehydrogenase: MARA_06950, MARA_22640, MARA_22750, fadE1, MARA_36060, MARA_37240, MARA_43460, MARA_51890, MARA_57960, MARA_58010, MARA_58060, acd; long-chain-acyl-CoA dehydrogenase: fadE20, MARA_54600.
Step 10: 2-trans-Dodecenoyl-CoA <=> (S)-3-Hydroxydodecanoyl-CoA. (S)-3-Hydroxydodecanoyl-CoA <=> 2-trans-Dodecenoyl-CoA + H2O (R04170, EC 4.2.1.17). Catalysed by enoyl-CoA hydratase: MARA_13340, MARA_19960, MARA_53920, MARA_58900; 3-hydroxyacyl-CoA dehydrogenase / enoyl-CoA hydratase / 3-hydroxybutyryl-CoA epimerase: MARA_50150.
Step 11: (S)-3-Hydroxydodecanoyl-CoA <=> 3-Oxododecanoyl-CoA. (S)-3-Hydroxydodecanoyl-CoA + NAD+ <=> 3-Oxododecanoyl-CoA + NADH + H+ (R04741, EC 1.1.1.35). Catalysed by 3-hydroxyacyl-CoA dehydrogenase / enoyl-CoA hydratase / 3-hydroxybutyryl-CoA epimerase: MARA_50150.
Step 12: 3-Oxododecanoyl-CoA <=> Decanoyl-CoA + Acetyl-CoA. Decanoyl-CoA + Acetyl-CoA <=> CoA + 3-Oxododecanoyl-CoA (R04742, EC 2.3.1.16). Catalysed by acetyl-CoA acyltransferase: fadA6, MARA_47750, MARA_14490, ltp1, MARA_54580, MARA_58000.
Step 13: Decanoyl-CoA => trans-Dec-2-enoyl-CoA. Decanoyl-CoA + FAD <=> trans-Dec-2-enoyl-CoA + FADH2 (R04754, EC 1.3.3.6, 1.3.8.7, 1.3.8.8). Catalysed by acyl-CoA oxidase: MARA_60710; acyl-CoA dehydrogenase: MARA_06950, MARA_22640, MARA_22750, fadE1, MARA_36060, MARA_37240, MARA_43460, MARA_51890, MARA_57960, MARA_58010, MARA_58060, acd; long-chain-acyl-CoA dehydrogenase: fadE20, MARA_54600.
Step 14: trans-Dec-2-enoyl-CoA <=> (S)-Hydroxydecanoyl-CoA. (S)-Hydroxydecanoyl-CoA <=> trans-Dec-2-enoyl-CoA + H2O (R04744, EC 4.2.1.17). Catalysed by enoyl-CoA hydratase: MARA_13340, MARA_19960, MARA_53920, MARA_58900; 3-hydroxyacyl-CoA dehydrogenase / enoyl-CoA hydratase / 3-hydroxybutyryl-CoA epimerase: MARA_50150.
Step 15: (S)-Hydroxydecanoyl-CoA <=> 3-Oxodecanoyl-CoA. Reaction R04743. No gene is listed for this step.
Step 16: 3-Oxodecanoyl-CoA <=> Octanoyl-CoA + Acetyl-CoA. Octanoyl-CoA + Acetyl-CoA <=> CoA + 3-Oxodecanoyl-CoA (R03778, EC 2.3.1.16). Catalysed by acetyl-CoA acyltransferase: fadA6, MARA_47750, MARA_14490, ltp1, MARA_54580, MARA_58000.
Step 17: Octanoyl-CoA => trans-Oct-2-enoyl-CoA. Octanoyl-CoA + FAD <=> trans-Oct-2-enoyl-CoA + FADH2 (R03777, EC 1.3.3.6, 1.3.8.7, 1.3.8.8). Catalysed by acyl-CoA oxidase: MARA_60710; acyl-CoA dehydrogenase: MARA_06950, MARA_22640, MARA_22750, fadE1, MARA_36060, MARA_37240, MARA_43460, MARA_51890, MARA_57960, MARA_58010, MARA_58060, acd; long-chain-acyl-CoA dehydrogenase: fadE20, MARA_54600.
Step 18: trans-Oct-2-enoyl-CoA <=> (S)-3-Hydroxyoctanoyl-CoA. (S)-3-Hydroxyoctanoyl-CoA <=> trans-Oct-2-enoyl-CoA + H2O (R04746, EC 4.2.1.17). Catalysed by enoyl-CoA hydratase: MARA_13340, MARA_19960, MARA_53920, MARA_58900; 3-hydroxyacyl-CoA dehydrogenase / enoyl-CoA hydratase / 3-hydroxybutyryl-CoA epimerase: MARA_50150.
Step 19: (S)-3-Hydroxyoctanoyl-CoA <=> 3-Oxooctanoyl-CoA. (S)-3-Hydroxyoctanoyl-CoA + NAD+ <=> 3-Oxooctanoyl-CoA + NADH + H+ (R04745, EC 1.1.1.35). Catalysed by 3-hydroxyacyl-CoA dehydrogenase / enoyl-CoA hydratase / 3-hydroxybutyryl-CoA epimerase: MARA_50150.
Step 20: 3-Oxooctanoyl-CoA <=> Hexanoyl-CoA + Acetyl-CoA. Hexanoyl-CoA + Acetyl-CoA <=> CoA + 3-Oxooctanoyl-CoA (R04747, EC 2.3.1.16). Catalysed by acetyl-CoA acyltransferase: fadA6, MARA_47750, MARA_14490, ltp1, MARA_54580, MARA_58000.
Step 21: Hexanoyl-CoA => trans-Hex-2-enoyl-CoA. Hexanoyl-CoA + FAD <=> trans-Hex-2-enoyl-CoA + FADH2 (R04751, EC 1.3.3.6, 1.3.8.7, 1.3.8.8). Catalysed by acyl-CoA oxidase: MARA_60710; acyl-CoA dehydrogenase: MARA_06950, MARA_22640, MARA_22750, fadE1, MARA_36060, MARA_37240, MARA_43460, MARA_51890, MARA_57960, MARA_58010, MARA_58060, acd; long-chain-acyl-CoA dehydrogenase: fadE20, MARA_54600.
Step 22: trans-Hex-2-enoyl-CoA <=> (S)-Hydroxyhexanoyl-CoA. (S)-Hydroxyhexanoyl-CoA <=> trans-Hex-2-enoyl-CoA + H2O (R04749, EC 4.2.1.17). Catalysed by enoyl-CoA hydratase: MARA_13340, MARA_19960, MARA_53920, MARA_58900; 3-hydroxyacyl-CoA dehydrogenase / enoyl-CoA hydratase / 3-hydroxybutyryl-CoA epimerase: MARA_50150.
Step 23: (S)-Hydroxyhexanoyl-CoA <=> 3-Oxohexanoyl-CoA. (S)-Hydroxyhexanoyl-CoA + NAD+ <=> 3-Oxohexanoyl-CoA + NADH + H+ (R04748, EC 1.1.1.35). Catalysed by 3-hydroxyacyl-CoA dehydrogenase / enoyl-CoA hydratase / 3-hydroxybutyryl-CoA epimerase: MARA_50150.
Step 24: 3-Oxohexanoyl-CoA <=> Butanoyl-CoA + Acetyl-CoA. Acetyl-CoA + Butanoyl-CoA <=> CoA + 3-Oxohexanoyl-CoA (R01177, EC 2.3.1.16, 2.3.1.9). Catalysed by acetyl-CoA C-acetyltransferase: MARA_09680, MARA_20810, MARA_20850, MARA_29820, MARA_35380, fadA6, MARA_47750, MARA_48610, MARA_50140, MARA_51110, MARA_51730, MARA_53960, MARA_57030; acetyl-CoA acyltransferase: fadA6, MARA_47750, MARA_14490, ltp1, MARA_54580, MARA_58000.
Step 25: Butanoyl-CoA <=> Crotonoyl-CoA. Butanoyl-CoA + FAD <=> FADH2 + Crotonoyl-CoA (R01175, EC 1.3.3.6, 1.3.8.7). Catalysed by acyl-CoA oxidase: MARA_60710; acyl-CoA dehydrogenase: MARA_06950, MARA_22640, MARA_22750, fadE1, MARA_36060, MARA_37240, MARA_43460, MARA_51890, MARA_57960, MARA_58010, MARA_58060, acd.
Step 26: Crotonoyl-CoA <=> (S)-3-Hydroxybutanoyl-CoA. (S)-3-Hydroxybutanoyl-CoA <=> Crotonoyl-CoA + H2O (R03026, EC 4.2.1.17). Catalysed by enoyl-CoA hydratase: MARA_13340, MARA_19960, MARA_53920, MARA_58900; 3-hydroxyacyl-CoA dehydrogenase / enoyl-CoA hydratase / 3-hydroxybutyryl-CoA epimerase: MARA_50150.
Step 27: (S)-3-Hydroxybutanoyl-CoA <=> Acetoacetyl-CoA. (S)-3-Hydroxybutanoyl-CoA + NAD+ <=> Acetoacetyl-CoA + NADH + H+ (R01975, EC 1.1.1.35). Catalysed by 3-hydroxyacyl-CoA dehydrogenase / enoyl-CoA hydratase / 3-hydroxybutyryl-CoA epimerase: MARA_50150.
Step 28: Acetoacetyl-CoA <=> Acetyl-CoA. 2 Acetyl-CoA <=> CoA + Acetoacetyl-CoA (R00238, EC 2.3.1.16, 2.3.1.9). Catalysed by acetyl-CoA C-acetyltransferase: MARA_09680, MARA_20810, MARA_20850, MARA_29820, MARA_35380, fadA6, MARA_47750, MARA_48610, MARA_50140, MARA_51110, MARA_51730, MARA_53960, MARA_57030; acetyl-CoA acyltransferase: fadA6, MARA_47750, MARA_14490, ltp1, MARA_54580, MARA_58000.

Reaction sequence 3
Step 1: Acetyl-CoA => Malonyl-CoA. ATP + Acetyl-CoA + HCO3- <=> ADP + Orthophosphate + Malonyl-CoA (R00742, EC 6.4.1.2). Catalysed by acetyl-CoA carboxylase biotin carboxyl carrier protein: MARA_23710; acetyl-CoA/propionyl-CoA/long-chain acyl-CoA carboxylase, biotin carboxylase, biotin carboxyl carrier protein: MARA_24700; acetyl-CoA/propionyl-CoA carboxylase carboxyl transferase subunit: MARA_61330.
Step 2: Malonyl-CoA => Malonyl-[acyl-carrier protein]. Malonyl-CoA + Acyl-carrier protein <=> CoA + Malonyl-[acyl-carrier protein] (R01626, EC 2.3.1.39, 2.3.1.-). Catalysed by [acyl-carrier-protein] S-malonyltransferase: MARA_28260, fabD (MARA_61370); fatty acid synthase, bacteria type: MARA_58700.
Step 3: From the substrate of step 1: Acetyl-CoA => Acetyl-[acyl-carrier protein]. Acetyl-CoA + Acyl-carrier protein <=> CoA + Acetyl-[acyl-carrier protein] (R01624, EC 2.3.1.-). Catalysed by fatty acid synthase, bacteria type: MARA_58700.
Step 4: Acetyl-[acyl-carrier protein] + Malonyl-[acyl-carrier protein] => Acetoacetyl-[acp]. Reaction R04355 (fabF, MARA_58700), as in step 1 of reaction sequence 1.

Further reactions
- (6Z,9Z,12Z,15Z,18Z,21Z)-Tetracosahexaenoyl-CoA => (2E,6Z,9Z,12Z,15Z,18Z,21Z)-Tetracosaheptaenoyl-CoA. (6Z,9Z,12Z,15Z,18Z,21Z)-Tetracosahexaenoyl-CoA + Oxygen <=> (2E,6Z,9Z,12Z,15Z,18Z,21Z)-Tetracosaheptaenoyl-CoA + Hydrogen peroxide (R07934, EC 1.3.3.6). Catalysed by acyl-CoA oxidase: MARA_60710.
- (6Z,9Z,12Z,15Z,18Z)-Tetracosapentaenoyl-CoA => (2E,6Z,9Z,12Z,15Z,18Z)-Tetracosahexaenoyl-CoA. (6Z,9Z,12Z,15Z,18Z)-Tetracosapentaenoyl-CoA + Oxygen <=> (2E,6Z,9Z,12Z,15Z,18Z)-Tetracosahexaenoyl-CoA + Hydrogen peroxide (R07950, EC 1.3.3.6). Catalysed by acyl-CoA oxidase: MARA_60710.
- Hexadecanoic acid => Palmitoyl-CoA. ATP + Hexadecanoic acid + CoA <=> AMP + Palmitoyl-CoA + Diphosphate (R01280, EC 6.2.1.3). Catalysed by long-chain-fatty-acid---CoA ligase: MARA_05140, MARA_48110, MARA_57490.
- Hexadecanoyl-[acp] => 3-Oxostearoyl-[acp]. Hexadecanoyl-[acp] + Malonyl-[acyl-carrier protein] <=> 3-Oxostearoyl-[acp] + Acyl-carrier protein + CO2 (R07762, EC 2.3.1.179, 2.3.1.-). Catalysed by 3-oxoacyl-[acyl-carrier-protein] synthase II: fabF; fatty acid synthase, bacteria type: MARA_58700.
- 3-Oxostearoyl-[acp] => (3R)-3-Hydroxyoctadecanoyl-[acyl-carrier protein]. 3-Oxostearoyl-[acp] + NADPH + H+ <=> (3R)-3-Hydroxyoctadecanoyl-[acyl-carrier protein] + NADP+ (R07763, EC 1.1.1.100, 2.3.1.-). Catalysed by 3-oxoacyl-[acyl-carrier protein] reductase: fabG_2, MARA_20330, fabG_5, MARA_23910, MARA_25210, MARA_29200, MARA_29210, fabG4, MARA_35780, MARA_35790, MARA_37150, MARA_42890, MARA_45280, MARA_57970; fatty acid synthase, bacteria type: MARA_58700.
- (3R)-3-Hydroxyoctadecanoyl-[acyl-carrier protein] => (2E)-Octadecenoyl-[acp]. (3R)-3-Hydroxyoctadecanoyl-[acyl-carrier protein] <=> (2E)-Octadecenoyl-[acp] + H2O (R07764, EC 2.3.1.-). Catalysed by fatty acid synthase, bacteria type: MARA_58700.
- (2E)-Octadecenoyl-[acp] => Octadecanoyl-[acyl-carrier protein]. (2E)-Octadecenoyl-[acp] + NADH + H+ <=> Octadecanoyl-[acyl-carrier protein] + NAD+ (R07765, EC 1.3.1.9, 2.3.1.-). Catalysed by enoyl-[acyl-carrier protein] reductase II: MARA_49020; fatty acid synthase, bacteria type: MARA_58700.
- Links Octadecanoyl-[acyl-carrier protein] and Oleoyl-[acyl-carrier protein]. Octadecanoyl-[acyl-carrier protein] + 2 Reduced ferredoxin + Oxygen + 2 H+ <=> Oleoyl-[acyl-carrier protein] + 2 Oxidized ferredoxin + 2 H2O (R03370, EC 1.14.19.2). Catalysed by acyl-[acyl-carrier protein] desaturase: MARA_05830, MARA_49930; acyl-[acyl-carrier protein] desaturase: MARA_54200.
- Hexadecanoyl-[acp] => Palmitoyl-CoA. Hexadecanoyl-[acp] + CoA <=> Palmitoyl-CoA + Acyl-carrier protein (R10700, EC 2.3.1.-). Catalysed by fatty acid synthase, bacteria type: MARA_58700.
- Links Stearoyl-CoA and Oleoyl-CoA. Stearoyl-CoA + NADPH + H+ + Oxygen <=> Oleoyl-CoA + NADP+ + 2 H2O (R12048, EC 1.14.19.-). Catalysed by NADPH-dependent stearoyl-CoA 9-desaturase: MARA_15440, MARA_23830, MARA_25540, MARA_34640; stearoyl-CoA 9-desaturase NADPH oxidoreductase: MARA_23840, MARA_25550, MARA_34630.

Name of this pathway: Fatty acid metabolism - Mycolicibacterium arabiense
KEGG pathway marz01212
Class: Pathway map

Modules complete in this genome
- beta-Oxidation, acyl-CoA synthesis (M00086)
- Fatty acid biosynthesis, initiation (M00082)
- Fatty acid biosynthesis, elongation (M00083)
- beta-Oxidation (M00087)
